Mannan Metabolism in an organism or community that the file does not name
Subsystem of SRR9206145.asm1 (Gibbons-Lab/2021_microbiome_course_data), a genome-scale metabolic model of an organism or community that the file does not name. It holds 3 reactions and 1 gene.
The model file names no subsystems; reactions are grouped by the subsystem or pathway that their identifiers have in BiGG, VMH, KEGG or MetaCyc, so a group may be only a fragment of its pathway.

1. Mannase (MANA3)
   H2O + Mannotetraose → D-Mannose + Mannotriose (beta-1,4)  (cytosol)
   Genes: k141_97_326

2. Mannase (MANA2)
   H2O + Mannotriose (beta-1,4) → D-Mannose + Mannobiose (beta-1,4)  (cytosol)
   Genes: k141_97_326

3. Mannase (MANA1)
   H2O + Mannobiose (beta-1,4) → 2 D-Mannose  (cytosol)
   Genes: k141_97_326